Transport, Inner Membrane in an organism or community that the file does not name (part 2 of 2)
Subsystem of SRR9275310.asm1 (Gibbons-Lab/2021_microbiome_course_data), a genome-scale metabolic model of an organism or community that the file does not name. It holds 302 reactions and 97 genes.
The model file names no subsystems; reactions are grouped by the subsystem or pathway that their identifiers have in BiGG, VMH, KEGG or MetaCyc, so a group may be only a fragment of its pathway.

- ATP [cytosol] + H2O [cytosol] + L-Methionine [periplasm] -> ADP [cytosol] + H+ [cytosol] + L-Methionine [cytosol] + Phosphate [cytosol]. L-methionine transport via ABC system (periplasm), encoded by k141_1619_107 or k141_1729_14 or (k141_1603_27 and k141_1729_14) or (k141_1603_27 and k141_1731_19) or (k141_1055_1 and k141_1055_2 and k141_1619_107).
- H+ [periplasm] + Magnesium [periplasm] -> H+ [cytosol] + Magnesium [cytosol]. Magnesium transport in via proton symport (periplasm), encoded by k141_264_49.
- ATP [cytosol] + H2O [cytosol] + Methanesulfonate [periplasm] -> ADP [cytosol] + H+ [cytosol] + Methanesulfonate [cytosol] + Phosphate [cytosol]. Methanesulfonate transport via ABC system (periplasm), encoded by k141_1103_2 or k141_161_75 or k141_753_7.
- M-Xylene [periplasm] <-> M-Xylene [cytosol]. Passive diffusion, no gene assigned.
- Nitrogen [periplasm] <-> Nitrogen [cytosol]. Nitrogen exchange, diffusion (periplasm), no gene assigned.
- H+ [periplasm] + Nicotinate [periplasm] -> H+ [cytosol] + Nicotinate [cytosol]. Nicotinic acid transport via proton symport  periplasm, no gene assigned.
- H+ [periplasm] + Ammonium [cytosol] -> H+ [cytosol] + Ammonium [periplasm]. Ammonia transport out via proton antiport, encoded by k141_1729_5.
- NMN [periplasm] -> NMN [cytosol]. NMN permease (periplasm), no gene assigned.
- ATP [cytosol] + H2O [cytosol] + Nitrate [periplasm] -> ADP [cytosol] + H+ [cytosol] + Nitrate [cytosol] + Phosphate [cytosol]. Nitrate transport via ABC system (periplasm) (EC 3.6.3.26), encoded by k141_1103_2 or k141_1661_25 or k141_753_7.
- H+ [periplasm] + Nitrate [periplasm] -> H+ [cytosol] + Nitrate [cytosol]. Nitrate transport in via proton symport (periplasm), encoded by k141_161_53.
- 2 H+ [periplasm] + Oxaloacetate [periplasm] -> 2 H+ [cytosol] + Oxaloacetate [cytosol]. Oxaloacetate transport via proton symport 2 H  periplasm, no gene assigned.
- ATP [cytosol] + H2O [cytosol] + Ornithine [periplasm] -> ADP [cytosol] + H+ [cytosol] + Ornithine [cytosol] + Phosphate [cytosol]. Ornithine transport via ABC system (periplasm) (EC 3.6.3.21), encoded by k141_2054_1.
- 2 H+ [periplasm] + Orotate [periplasm] -> 2 H+ [cytosol] + Orotate [cytosol]. Orotate transport via proton symport (2 H) (periplasm), no gene assigned.
- Formate [cytosol] + Oxalate [periplasm] <-> Formate [periplasm] + Oxalate [cytosol]. Oxalate:Formate antiporter (periplasm), no gene assigned.
- ATP [cytosol] + H2O [cytosol] + 1,2-didodecanoyl-sn-glycerol 3-phosphate [cytosol] -> ADP [cytosol] + H+ [cytosol] + 1,2-didodecanoyl-sn-glycerol 3-phosphate [periplasm] + Phosphate [cytosol]. Phosphatidate transport via ABC system (n-C12:0, periplasm), encoded by k141_756_48.
- ATP [cytosol] + H2O [cytosol] + 1,2-ditetradecanoyl-sn-glycerol 3-phosphate [cytosol] -> ADP [cytosol] + H+ [cytosol] + 1,2-ditetradecanoyl-sn-glycerol 3-phosphate [periplasm] + Phosphate [cytosol]. Phosphatidate transport via ABC system (n-C14:0, periplasm), encoded by k141_756_48.
- ATP [cytosol] + H2O [cytosol] + 1,2-ditetradec-7-enoyl-sn-glycerol 3-phosphate [cytosol] -> ADP [cytosol] + H+ [cytosol] + 1,2-ditetradec-7-enoyl-sn-glycerol 3-phosphate [periplasm] + Phosphate [cytosol]. Phosphatidate transport via ABC system (n-C14:1, periplasm), encoded by k141_756_48.
- ATP [cytosol] + H2O [cytosol] + 1,2-dihexadecanoyl-sn-glycerol 3-phosphate [cytosol] -> ADP [cytosol] + H+ [cytosol] + 1,2-dihexadecanoyl-sn-glycerol 3-phosphate [periplasm] + Phosphate [cytosol]. Phosphatidate transport via ABC system (n-C16:0, periplasm), encoded by k141_756_48.
- ATP [cytosol] + H2O [cytosol] + 1,2-dihexadec-9-enoyl-sn-glycerol 3-phosphate [cytosol] -> ADP [cytosol] + H+ [cytosol] + 1,2-dihexadec-9-enoyl-sn-glycerol 3-phosphate [periplasm] + Phosphate [cytosol]. Phosphatidate transport via ABC system (n-C16:1, periplasm), encoded by k141_756_48.
- ATP [cytosol] + H2O [cytosol] + 1,2-dioctadecanoyl-sn-glycerol 3-phosphate [cytosol] -> ADP [cytosol] + H+ [cytosol] + 1,2-dioctadecanoyl-sn-glycerol 3-phosphate [periplasm] + Phosphate [cytosol]. Phosphatidate transport via ABC system (n-C18:0, periplasm), encoded by k141_756_48.
- ATP [cytosol] + H2O [cytosol] + 1,2-dioctadec-11-enoyl-sn-glycerol 3-phosphate [cytosol] -> ADP [cytosol] + H+ [cytosol] + 1,2-dioctadec-11-enoyl-sn-glycerol 3-phosphate [periplasm] + Phosphate [cytosol]. Phosphatidate transport via ABC system (n-C18:1, periplasm), encoded by k141_756_48.
- ATP [cytosol] + H2O [cytosol] + Phosphatidylethanolamine (didodecanoyl, n-C12:0) [cytosol] -> ADP [cytosol] + H+ [cytosol] + Phosphatidylethanolamine (didodecanoyl, n-C12:0) [periplasm] + Phosphate [cytosol]. Phosphatidylethanolamine transport via ABC system (n-C12:0, periplasm), encoded by k141_756_48.
- ATP [cytosol] + H2O [cytosol] + Phosphatidylethanolamine (ditetradecanoyl, n-C14:0) [cytosol] -> ADP [cytosol] + H+ [cytosol] + Phosphatidylethanolamine (ditetradecanoyl, n-C14:0) [periplasm] + Phosphate [cytosol]. Phosphatidylethanolamine transport via ABC system (n-C14:0, periplasm), encoded by k141_756_48.
- ATP [cytosol] + H2O [cytosol] + Phosphatidylethanolamine (ditetradec-7-enoyl, n-C14:1) [cytosol] -> ADP [cytosol] + H+ [cytosol] + Phosphatidylethanolamine (ditetradec-7-enoyl, n-C14:1) [periplasm] + Phosphate [cytosol]. Phosphatidylethanolamine transport via ABC system (n-C14:1, periplasm), encoded by k141_756_48.
- ATP [cytosol] + H2O [cytosol] + Phosphatidylethanolamine (dihexadec-9enoyl, n-C16:1) [cytosol] -> ADP [cytosol] + H+ [cytosol] + Phosphatidylethanolamine (dihexadec-9enoyl, n-C16:1) [periplasm] + Phosphate [cytosol]. Phosphatidylethanolamine transport via ABC system (n-C16:1, periplasm), encoded by k141_756_48.
- ATP [cytosol] + H2O [cytosol] + Phosphatidylethanolamine (dioctadecanoyl, n-C18:0) [cytosol] -> ADP [cytosol] + H+ [cytosol] + Phosphatidylethanolamine (dioctadecanoyl, n-C18:0) [periplasm] + Phosphate [cytosol]. Phosphatidylethanolamine transport via ABC system (n-C18:0, periplasm), encoded by k141_756_48.
- ATP [cytosol] + H2O [cytosol] + Phosphatidylethanolamine (dioctadec-11-enoyl, n-C18:1) [cytosol] -> ADP [cytosol] + H+ [cytosol] + Phosphatidylethanolamine (dioctadec-11-enoyl, n-C18:1) [periplasm] + Phosphate [cytosol]. Phosphatidylethanolamine transport via ABC system (n-C18:1, periplasm), encoded by k141_756_48.
- Phosphoenolpyruvate [periplasm] + Phosphate [cytosol] -> Phosphoenolpyruvate [cytosol] + Phosphate [periplasm]. Phosphoenolpyruvate phosphate antiporter periplasm, encoded by k141_264_7.
- N-Acetyl-D-glucosamine [periplasm] + Phosphoenolpyruvate [cytosol] -> N-Acetyl-D-glucosamine 6-phosphate [cytosol] + Pyruvate [cytosol]. N-Acetyl-D-glucosamine transport via PEP:Pyr PTS  (periplasm), encoded by k141_1967_91.
- N-Acetyl-D-mannosamine [periplasm] + Phosphoenolpyruvate [cytosol] -> N-Acetyl-D-mannosamine 6-phosphate [cytosol] + Pyruvate [cytosol]. N-acetyl-D-mannosamine transport via PTS  (periplasm), encoded by k141_1967_91.
- N-Acetylmuramate [periplasm] + Phosphoenolpyruvate [cytosol] -> N-acetylmuramate 6-phosphate [cytosol] + Pyruvate [cytosol]. N-acetylmuramate transport via PEP:Pyr PTS (periplasm), encoded by k141_1967_91.
- Arbutin [periplasm] + Phosphoenolpyruvate [cytosol] -> Arbutin 6-phosphate [cytosol] + Pyruvate [cytosol]. Arbutin transport via PEP:Pyr PTS (periplasm), encoded by k141_1967_91.
- L-Ascorbate [periplasm] + Phosphoenolpyruvate [cytosol] -> L-ascorbate-6-phosphate [cytosol] + Pyruvate [cytosol]. L-ascorbate transport via PEP:Pyr PTS (periplasm), encoded by k141_1967_91 and k141_47_2 and k141_47_3.
- N,N'-diacetylchitobiose [periplasm] + Phosphoenolpyruvate [cytosol] -> Diacetylchitobiose-6-phosphate [cytosol] + Pyruvate [cytosol]. Chitobiose transport via PEP:Pyr PTS (periplasm), encoded by k141_1967_91.
- D-Fructose [periplasm] + Phosphoenolpyruvate [cytosol] -> D-Fructose 6-phosphate [cytosol] + Pyruvate [cytosol]. Fructose transport via PEP:Pyr PTS (f6p generating) (periplasm), encoded by k141_1967_91.
- D-Fructose [periplasm] + Phosphoenolpyruvate [cytosol] -> D-Fructose 1-phosphate [cytosol] + Pyruvate [cytosol]. D-fructose transport via PEP:Pyr PTS (periplasm), encoded by k141_1967_91.
- Galactitol [periplasm] + Phosphoenolpyruvate [cytosol] -> Galactitol 1-phosphate [cytosol] + Pyruvate [cytosol]. Galactitol transport via PEP:Pyr PTS (periplasm), encoded by k141_1967_91 or (k141_161_55 and k141_1967_91).
- D-Glucosamine [periplasm] + Phosphoenolpyruvate [cytosol] -> D-Glucosamine 6-phosphate [cytosol] + Pyruvate [cytosol]. D-glucosamine transport via PEP:Pyr PTS (periplasm), encoded by k141_1967_91.
- D-Glucose [periplasm] + Phosphoenolpyruvate [cytosol] -> D-Glucose 6-phosphate [cytosol] + Pyruvate [cytosol]. D-glucose transport via PEP:Pyr PTS (periplasm), encoded by k141_1967_91.
- Maltose [periplasm] + Phosphoenolpyruvate [cytosol] -> Maltose 6'-phosphate [cytosol] + Pyruvate [cytosol]. Maltose transport via PEP:Pyr PTS (periplasm), encoded by k141_1967_91.
- 2(alpha-D-Mannosyl)-D-glycerate [periplasm] + Phosphoenolpyruvate [cytosol] -> 2(alpha-D-Mannosyl-6-phosphate)-D-glycerate [cytosol] + Pyruvate [cytosol]. 2-O-alpha-mannosyl-D-glycerate transport via PEP:Pyr PTS (periplasm), encoded by k141_1967_91.
- D-Mannose [periplasm] + Phosphoenolpyruvate [cytosol] -> D-Mannose 6-phosphate [cytosol] + Pyruvate [cytosol]. D-mannose transport via PEP:Pyr PTS (periplasm), encoded by k141_1967_91.
- D-Mannitol [periplasm] + Phosphoenolpyruvate [cytosol] -> D-Mannitol 1-phosphate [cytosol] + Pyruvate [cytosol]. Mannitol transport via PEP:Pyr PTS (periplasm), encoded by k141_1967_91 or k141_84_3 or (k141_1967_91 and k141_47_2) or (k141_1967_91 and k141_84_3).
- Phosphoenolpyruvate [cytosol] + D-Sorbitol [periplasm] -> Pyruvate [cytosol] + D-Sorbitol 6-phosphate [cytosol]. D-sorbitol transport via PEP:Pyr PTS (periplasm), encoded by k141_1967_91.
- Phosphoenolpyruvate [cytosol] + Sucrose [periplasm] -> Pyruvate [cytosol] + Sucrose 6-phosphate [cytosol]. Sucrose transport via PEP:Pyr  (periplasm), encoded by k141_1967_91.
- Phosphoenolpyruvate [cytosol] + D-Tagatose [periplasm] -> Pyruvate [cytosol] + D-Tagatose-1-phosphate [cytosol]. D Tagatose transport via PEPPyr PTS periplasm, encoded by k141_1967_91.
- Phosphoenolpyruvate [cytosol] + Trehalose [periplasm] -> Pyruvate [cytosol] + Alpha,alpha'-Trehalose 6-phosphate [cytosol]. Trehalose transport via PEP:Pyr PTS (periplasm) (EC 2.7.1.69), encoded by k141_1967_91.
- ATP [cytosol] + H2O [cytosol] + Phosphatidylglycerol (didodecanoyl, n-C12:0) [cytosol] -> ADP [cytosol] + H+ [cytosol] + Phosphatidylglycerol (didodecanoyl, n-C12:0) [periplasm] + Phosphate [cytosol]. Phosphatidylglycerol transport via ABC system (n-C12:0, periplasm), encoded by k141_756_48.
- ATP [cytosol] + H2O [cytosol] + Phosphatidylglycerol (ditetradecanoyl, n-C14:0) [cytosol] -> ADP [cytosol] + H+ [cytosol] + Phosphatidylglycerol (ditetradecanoyl, n-C14:0) [periplasm] + Phosphate [cytosol]. Phosphatidylglycerol transport via ABC system (n-C14:0, periplasm), encoded by k141_756_48.
- ATP [cytosol] + H2O [cytosol] + Phosphatidylglycerol (ditetradec-7-enoyl, n-C14:1) [cytosol] -> ADP [cytosol] + H+ [cytosol] + Phosphatidylglycerol (ditetradec-7-enoyl, n-C14:1) [periplasm] + Phosphate [cytosol]. Phosphatidylglycerol transport via ABC system (n-C14:1, periplasm), encoded by k141_756_48.
- ATP [cytosol] + H2O [cytosol] + Phosphatidylglycerol (dihexadecanoyl, n-C16:0) [cytosol] -> ADP [cytosol] + H+ [cytosol] + Phosphatidylglycerol (dihexadecanoyl, n-C16:0) [periplasm] + Phosphate [cytosol]. Phosphatidylglycerol transport via ABC system (n-C16:0, periplasm), encoded by k141_756_48.
- ATP [cytosol] + H2O [cytosol] + Phosphatidylglycerol (dihexadec-9-enoyl, n-C16:1) [cytosol] -> ADP [cytosol] + H+ [cytosol] + Phosphatidylglycerol (dihexadec-9-enoyl, n-C16:1) [periplasm] + Phosphate [cytosol]. Phosphatidylglycerol transport via ABC system (n-C16:1, periplasm), encoded by k141_756_48.
- ATP [cytosol] + H2O [cytosol] + Phosphatidylglycerol (dioctadecanoyl, n-C18:0) [cytosol] -> ADP [cytosol] + H+ [cytosol] + Phosphatidylglycerol (dioctadecanoyl, n-C18:0) [periplasm] + Phosphate [cytosol]. Phosphatidylglycerol transport via ABC system (n-C18:0, periplasm), encoded by k141_756_48.
- ATP [cytosol] + H2O [cytosol] + Phosphatidylglycerol (dioctadec-11-enoyl, n-C18:1) [cytosol] -> ADP [cytosol] + H+ [cytosol] + Phosphatidylglycerol (dioctadec-11-enoyl, n-C18:1) [periplasm] + Phosphate [cytosol]. Phosphatidylglycerol transport via ABC system (n-C18:1, periplasm), encoded by k141_756_48.
- ATP [cytosol] + H2O [cytosol] + Phosphatidylglycerophosphate (didodecanoyl, n-C12:0) [cytosol] -> ADP [cytosol] + H+ [cytosol] + Phosphatidylglycerophosphate (didodecanoyl, n-C12:0) [periplasm] + Phosphate [cytosol]. Phosphatidylglycerophosphate transport via ABC system (n-C12:0, periplasm), encoded by k141_756_48.
- ATP [cytosol] + H2O [cytosol] + Phosphatidylglycerophosphate (ditetradecanoyl, n-C14:0) [cytosol] -> ADP [cytosol] + H+ [cytosol] + Phosphatidylglycerophosphate (ditetradecanoyl, n-C14:0) [periplasm] + Phosphate [cytosol]. Phosphatidylglycerophosphate transport via ABC system (n-C14:0, periplasm), encoded by k141_756_48.
- ATP [cytosol] + H2O [cytosol] + Phosphatidylglycerophosphate (ditetradec-7-enoyl, n-C14:1) [cytosol] -> ADP [cytosol] + H+ [cytosol] + Phosphatidylglycerophosphate (ditetradec-7-enoyl, n-C14:1) [periplasm] + Phosphate [cytosol]. Phosphatidylglycerophosphate transport via ABC system (n-C14:1, periplasm), encoded by k141_756_48.
- ATP [cytosol] + H2O [cytosol] + Phosphatidylglycerophosphate (dihexadecanoyl, n-C16:0) [cytosol] -> ADP [cytosol] + H+ [cytosol] + Phosphatidylglycerophosphate (dihexadecanoyl, n-C16:0) [periplasm] + Phosphate [cytosol]. Phosphatidylglycerophosphate transport via ABC system (n-C16:0, periplasm), encoded by k141_756_48.
- ATP [cytosol] + H2O [cytosol] + Phosphatidylglycerophosphate (dihexadec-9-enoyl, n-C16:1) [cytosol] -> ADP [cytosol] + H+ [cytosol] + Phosphatidylglycerophosphate (dihexadec-9-enoyl, n-C16:1) [periplasm] + Phosphate [cytosol]. Phosphatidylglycerophosphate transport via ABC system (n-C16:1, periplasm), encoded by k141_756_48.
- ATP [cytosol] + H2O [cytosol] + Phosphatidylglycerophosphate (dioctadecanoyl, n-C18:0) [cytosol] -> ADP [cytosol] + H+ [cytosol] + Phosphatidylglycerophosphate (dioctadecanoyl, n-C18:0) [periplasm] + Phosphate [cytosol]. Phosphatidylglycerophosphate transport via ABC system (n-C18:0, periplasm), encoded by k141_756_48.
- ATP [cytosol] + H2O [cytosol] + Phosphatidylglycerophosphate (dioctadec-11-enoyl, n-C18:1) [cytosol] -> ADP [cytosol] + H+ [cytosol] + Phosphatidylglycerophosphate (dioctadec-11-enoyl, n-C18:1) [periplasm] + Phosphate [cytosol]. Phosphatidylglycerophosphate transport via ABC system (n-C18:1, periplasm), encoded by k141_756_48.
- 3 Sodium [periplasm] + Phosphate [periplasm] -> 3 Sodium [cytosol] + Phosphate [cytosol]. Phosphate transport in via three Na+ symporter (periplasm), encoded by k141_868_29.
- Sodium [periplasm] + (R)-Pantothenate [periplasm] -> Sodium [cytosol] + (R)-Pantothenate [cytosol]. Pantothenate sodium symporter (periplasm), encoded by k141_188_24.
- H2O [cytosol] + Diphosphate [cytosol] -> H+ [periplasm] + 2 Phosphate [cytosol]. Inorganic diphosphatase (one proton translocation) (periplasm) (EC 3.6.1.1), encoded by k141_756_13.
- H+ [periplasm] + Propionate (n-C3:0) [periplasm] -> H+ [cytosol] + Propionate (n-C3:0) [cytosol]. H+/Propionate symporter (periplasm), no gene assigned.
- H+ [periplasm] + 1-Propanol [periplasm] -> H+ [cytosol] + 1-Propanol [cytosol]. Propanol transport in via proton symport (periplasm), no gene assigned.
- ATP [cytosol] + H2O [cytosol] + L-Prolinylglycine [periplasm] -> ADP [cytosol] + H+ [cytosol] + Phosphate [cytosol] + L-Prolinylglycine [cytosol]. L-Prolinylglycine (Pro-Gly) transport via ABC system (periplasm), encoded by k141_1661_25 or k141_2030_1 or (k141_1661_25 and k141_2030_1).
- ATP [cytosol] + H2O [cytosol] + L-Proline [periplasm] -> ADP [cytosol] + H+ [cytosol] + Phosphate [cytosol] + L-Proline [cytosol]. L-proline transport via ABC system (periplasm), encoded by k141_160_52 or k141_160_53 or k141_176_11 or (k141_160_52 and k141_160_53) or (k141_1055_1 and k141_1055_2 and k141_1619_107).
- H+ [periplasm] + L-Proline [periplasm] -> H+ [cytosol] + L-Proline [cytosol]. L-proline reversible transport via proton symport (periplasm), encoded by k141_2042_1.
- ATP [cytosol] + H2O [cytosol] + Putrescine [periplasm] -> ADP [cytosol] + H+ [cytosol] + Phosphate [cytosol] + Putrescine [cytosol]. Putrescine transport via ABC system (periplasm) (EC 3.6.3.31), encoded by k141_1603_26 or k141_1603_28 or (k141_1103_2 and k141_1603_26) or (k141_1603_26 and k141_1603_28) or (k141_1603_27 and k141_1603_28) or (k141_1103_2 and k141_1603_26 and k141_1603_27) or (k141_1603_26 and k141_1603_27 and k141_1603_28) or (k141_1603_26 and k141_1603_27 and k141_756_20).
- Pyridoxamine [periplasm] -> Pyridoxamine [cytosol]. Pyridoxamine import, no gene assigned.
- Pyridoxine [periplasm] -> Pyridoxine [cytosol]. Pyridoxine import, no gene assigned.
- Pyridoxal [periplasm] -> Pyridoxal [cytosol]. Pyridoxal import, no gene assigned.
- H+ [periplasm] + Pyruvate [periplasm] -> H+ [cytosol] + Pyruvate [cytosol]. Pyruvate reversible transport via proton symport (periplasm), no gene assigned.
- P-methyltoluene [periplasm] -> P-methyltoluene [cytosol]. P methyltoluene passive diffusion, no gene assigned.
- 3 Hydroxypentanoic acid [periplasm] <-> 3 Hydroxypentanoic acid [cytosol]. R 3 Hydroxy acid transport diffusion C50   periplasm, no gene assigned.
- 3 hydroxyheptanoic acid [periplasm] <-> 3 hydroxyheptanoic acid [cytosol]. R 3 Hydroxy acid transport diffusion C70   periplasm, no gene assigned.
- 3 Hydroxy 5 phenylpentanoic acic [periplasm] <-> 3 Hydroxy 5 phenylpentanoic acic [cytosol]. R 3 Hydroxyphenyl acid transport diffusion C50   periplasm, no gene assigned.
- 3 Hydroxy 6 phenylhexanoic acid [periplasm] <-> 3 Hydroxy 6 phenylhexanoic acid [cytosol]. R 3 Hydroxyphenyl acid transport diffusion C60   periplasm, no gene assigned.
- 3 Hydroxy 7 phenylheptanoic acid [periplasm] <-> 3 Hydroxy 7 phenylheptanoic acid [cytosol]. R 3 Hydroxyphenyl acid transport diffusion C70   periplasm, no gene assigned.
- 3 Hydroxy 8 phenyloctanoic acid [periplasm] <-> 3 Hydroxy 8 phenyloctanoic acid [cytosol]. R 3 Hydroxyphenyl acid transport diffusion C80   periplasm, no gene assigned.
- ATP [cytosol] + H2O [cytosol] + D-Ribose [periplasm] -> ADP [cytosol] + H+ [cytosol] + Phosphate [cytosol] + D-Ribose [cytosol]. D-ribose transport via ABC system (periplasm) (EC 3.6.3.17), encoded by k141_161_75 or k141_373_82 or k141_667_72.
- H+ [periplasm] + L-Rhamnose [periplasm] -> H+ [cytosol] + L-Rhamnose [cytosol]. L-rhamnose transport via proton symport (periplasm), encoded by k141_753_48.
- ATP [cytosol] + H2O [cytosol] + Salmochelin-S4 [cytosol] -> ADP [cytosol] + H+ [cytosol] + Phosphate [cytosol] + Salmochelin-S4 [periplasm]. Salmochelin S4 transport via ABC system periplasm, encoded by k141_756_48.
- H+ [periplasm] + Shikimate [periplasm] -> H+ [cytosol] + Shikimate [cytosol]. Shikimate transport in via proton symport (periplasm), no gene assigned.
- ATP [cytosol] + H2O [cytosol] + Sulfite [periplasm] -> ADP [cytosol] + H+ [cytosol] + Phosphate [cytosol] + Sulfite [cytosol]. Sulfite transport via ABC system (periplasm), encoded by k141_1103_2 or k141_1481_6.
- Sodium [periplasm] + Sulfate [periplasm] -> Sodium [cytosol] + Sulfate [cytosol]. Sulfate transport via sodium symport, encoded by k141_667_48.
- ATP [cytosol] + H2O [cytosol] + Sulfoacetate [periplasm] -> ADP [cytosol] + H+ [cytosol] + Phosphate [cytosol] + Sulfoacetate [cytosol]. Sulfoacetate transport via ABC system (periplasm), encoded by k141_1103_2 or k141_161_75 or k141_753_7.
- 3 H+ [periplasm] + D-tartrate [periplasm] -> 3 H+ [cytosol] + D-tartrate [cytosol]. D-tartrate transport via proton symport (3 H) (periplasm), encoded by k141_2095_26.
- ATP [cytosol] + H2O [cytosol] + Taurine [periplasm] -> ADP [cytosol] + H+ [cytosol] + Phosphate [cytosol] + Taurine [cytosol]. Taurine transport via ABC system (periplasm) (EC 3.6.3.36), encoded by k141_1103_2 or k141_1661_25.
- H+ [periplasm] + Thymidine [periplasm] -> H+ [cytosol] + Thymidine [cytosol]. Thymidine transport in via proton symport (periplasm), encoded by k141_1730_34.
- ATP [cytosol] + H2O [cytosol] + Thiamin [periplasm] -> ADP [cytosol] + H+ [cytosol] + Phosphate [cytosol] + Thiamin [cytosol]. Thiamine transport via ABC system (periplasm), encoded by k141_161_75 or k141_1661_25 or k141_58_160.
- ATP [cytosol] + H2O [cytosol] + L-Threonine [periplasm] -> ADP [cytosol] + H+ [cytosol] + Phosphate [cytosol] + L-Threonine [cytosol]. L-threonine transport via ABC system (periplasm), encoded by k141_1481_8 or (k141_1481_8 and k141_160_174).
- 2 4 6 Trinitrotoluene [periplasm] -> 2 4 6 Trinitrotoluene [cytosol]. Trinitrotoluene transport via diffusion  periplasm to cytosol  irreversible, no gene assigned.
- Toluene [periplasm] -> Toluene [cytosol]. Toluene transport via diffusion, no gene assigned.
- H+ [periplasm] + Tetracycline [periplasm] -> H+ [cytosol] + Tetracycline [cytosol]. Tetracycline transport, no gene assigned.
- 4-Hydroxybenzoate [periplasm] + H+ [periplasm] -> 4-Hydroxybenzoate [cytosol] + H+ [cytosol]. UHBZ1t LPAREN pp RPAREN, encoded by k141_2042_1.
- H+ [periplasm] + Urate [periplasm] -> H+ [cytosol] + Urate [cytosol]. Uric acid transporter, encoded by k141_371_33.
- H+ [periplasm] + Uracil [periplasm] -> H+ [cytosol] + Uracil [cytosol]. Uracil transport in via proton symport (periplasm), encoded by k141_1729_6 or k141_371_33.
- Urea [periplasm] <-> Urea [cytosol]. Urea transport via facilitate diffusion (periplasm), encoded by k141_264_26.
- H+ [periplasm] + Uridine [periplasm] -> H+ [cytosol] + Uridine [cytosol]. Uridine transport in via proton symport (periplasm), encoded by k141_1730_34.
- ATP [cytosol] + H2O [cytosol] + L-Valine [periplasm] -> ADP [cytosol] + H+ [cytosol] + Phosphate [cytosol] + L-Valine [cytosol]. L-valine transport via ABC system (periplasm), encoded by k141_1481_8 or (k141_1481_8 and k141_160_174) or (k141_1481_8 and k141_176_11) or (k141_1055_1 and k141_1055_2 and k141_1619_107).
- H+ [periplasm] + Xanthine [periplasm] -> H+ [cytosol] + Xanthine [cytosol]. Xanthine transport in via proton symport (periplasm), encoded by k141_1729_6 or k141_371_33.
- H+ [periplasm] + Xanthosine [periplasm] -> H+ [cytosol] + Xanthosine [cytosol]. Xanthosine transport via proton symport (periplasm), encoded by k141_1730_34.
- H+ [periplasm] + L-Xylulose [periplasm] -> H+ [cytosol] + L-Xylulose [cytosol]. L-xylulose transport in via proton symport (periplasm), no gene assigned.
- H+ [periplasm] + D-Xylose [periplasm] -> H+ [cytosol] + D-Xylose [cytosol]. D-xylose transport in via proton symport (periplasm), encoded by k141_1747_31 or k141_195_148.
- L-Arabinose [periplasm] + ATP [cytosol] + H2O [cytosol] -> ADP [cytosol] + L-Arabinose [cytosol] + H+ [cytosol] + Phosphate [cytosol]. L-arabinose transport via ABC system (periplasm) (EC 3.6.3.17), encoded by k141_373_82.
- L-Arabinose [cytosol] + H+ [periplasm] -> L-Arabinose [periplasm] + H+ [cytosol]. L-arabinose transport via proton antiport (periplasm), encoded by k141_2105_50.
- L-Arabinose [periplasm] + H+ [periplasm] -> L-Arabinose [cytosol] + H+ [cytosol]. L-arabinose transport via proton symport (periplasm), encoded by k141_1891_1.
- Cadmium [cytosol] + H+ [periplasm] + Potassium [periplasm] -> Cadmium [periplasm] + H+ [cytosol] + Potassium [cytosol]. Cadmium (Cd+2) transport out via proton antiport (periplasm), encoded by k141_1752_41 or (k141_1752_41 and k141_373_78).
- Potassium [cytosol] + Ammonium [periplasm] -> Potassium [periplasm] + Ammonium [cytosol]. Ammonium transport out via K+ antiport (periplasm), encoded by k141_667_53.
- Co2+ [cytosol] + H+ [periplasm] + Potassium [periplasm] -> Co2+ [periplasm] + H+ [cytosol] + Potassium [cytosol]. Cobalt transport out via proton antiporter (periplasm), encoded by k141_1752_41 or (k141_1752_41 and k141_373_78).
- Fe2+ [cytosol] + H+ [periplasm] + Potassium [periplasm] -> Fe2+ [periplasm] + H+ [cytosol] + Potassium [cytosol]. Iron(II) transport out via antiport (periplasm), encoded by k141_1752_41 or (k141_1752_41 and k141_373_78).
- Fe2+ [periplasm] + GTP [cytosol] + H2O [cytosol] -> Fe2+ [cytosol] + GDP [cytosol] + H+ [cytosol] + Phosphate [cytosol]. Iron (II) transport via ABC system (GTP) (periplasm), encoded by k141_1905_10.
- ATP [cytosol] + H2O [cytosol] + Potassium [periplasm] -> ADP [cytosol] + H+ [periplasm] + Potassium [cytosol] + Phosphate [cytosol]. H+/K+ gastric/non-gastric P-ATPase and ABC ATPase (periplasm) (EC 3.6.3.10, 3.6.3.12), encoded by k141_379_18 and k141_379_19 and k141_379_20.
- H+ [periplasm] + Potassium [periplasm] + Nickel [cytosol] -> H+ [cytosol] + Potassium [cytosol] + Nickel [periplasm]. Nickel transport out via antiport (periplasm), encoded by k141_1752_41 or (k141_1752_41 and k141_373_78).
- H+ [periplasm] + Potassium [periplasm] + Zinc [cytosol] -> H+ [cytosol] + Potassium [cytosol] + Zinc [periplasm]. Zinc transport out via antiport (periplasm), encoded by k141_1752_41 or (k141_1752_41 and k141_373_78).
- ATP [cytosol] + D-Carnitine [periplasm] + H2O [cytosol] -> ADP [cytosol] + D-Carnitine [cytosol] + H+ [cytosol] + Phosphate [cytosol]. D-carnitine transport via ABC system (periplasm), encoded by k141_160_52 and k141_160_53.
- D-Carnitine [cytosol] + L-Carnitine [periplasm] -> D-Carnitine [periplasm] + L-Carnitine [cytosol]. L-carnitine/D-carnitine antiporter (periplasm), no gene assigned.
- ATP [cytosol] + Chromate [periplasm] + H2O [cytosol] -> ADP [cytosol] + Chromate [cytosol] + H+ [cytosol] + Phosphate [cytosol]. Chromate transport via ABC system (periplasm), encoded by k141_1103_2 or k141_1481_6.
- Chromate [cytosol] + H+ [periplasm] -> Chromate [periplasm] + H+ [cytosol]. Chromate transport out via proton antiport (cytoplasm to periplasm), encoded by k141_1131_55.
- ATP [cytosol] + L-Cysteine [cytosol] + H2O [cytosol] -> ADP [cytosol] + L-Cysteine [periplasm] + H+ [cytosol] + Phosphate [cytosol]. L-cysteine export via ABC system (cytoplasm to periplasm) (EC 3.6.3.21), encoded by k141_1619_59 or (k141_1619_59 and k141_756_48).
- ATP [cytosol] + L-Cysteine [periplasm] + H2O [cytosol] -> ADP [cytosol] + L-Cysteine [cytosol] + H+ [cytosol] + Phosphate [cytosol]. L-cysteine uptake via ABC system (periplasm) (EC 3.6.3.21), encoded by k141_2054_1.
- D Arabinose [periplasm] + H+ [periplasm] -> D Arabinose [cytosol] + H+ [cytosol]. D-arabinose transport via proton symport (periplasm), encoded by k141_1891_1.
- D Arabinose [cytosol] + H+ [periplasm] -> D Arabinose [periplasm] + H+ [cytosol]. D-arabinose transport via proton antiport (periplasm), encoded by k141_2105_50.
- ATP [cytosol] + Glycine betaine [periplasm] + H2O [cytosol] -> ADP [cytosol] + Glycine betaine [cytosol] + H+ [cytosol] + Phosphate [cytosol]. Glycine betaine transport via ABC system (periplasm), encoded by k141_160_53 or (k141_160_52 and k141_160_53) or (k141_160_51 and k141_160_52 and k141_160_53).
- Glycine betaine [cytosol] + H+ [periplasm] -> Glycine betaine [periplasm] + H+ [cytosol]. Glycine betaine transport via proton antiport (periplasm), no gene assigned.
- Glycine betaine [periplasm] + H+ [periplasm] -> Glycine betaine [cytosol] + H+ [cytosol]. Glycine betaine transport via proton symport (periplasm), encoded by k141_2042_1.
- Glycine [periplasm] + Sodium [periplasm] -> Glycine [cytosol] + Sodium [cytosol]. Glycine transport in via sodium symport (periplasm), encoded by k141_610_84.
- Glycine [cytosol] <-> Glycine [periplasm]. Glycine transport via facillitated diffusion, encoded by k141_264_26.
- Guanosine [periplasm] + H+ [periplasm] -> Guanosine [cytosol] + H+ [cytosol]. Guanosine transport in via proton symport (periplasm), encoded by k141_1730_34.
- Guanosine [cytosol] + H+ [periplasm] -> Guanosine [periplasm] + H+ [cytosol]. Guanosine transport out via proton antiport (periplasm), encoded by k141_192_3.
- H+ [periplasm] + Inosine [periplasm] -> H+ [cytosol] + Inosine [cytosol]. Inosine transport in via proton symport (periplasm), encoded by k141_1730_34.
- H+ [periplasm] + Inosine [cytosol] -> H+ [cytosol] + Inosine [periplasm]. Inosine transport out via proton antiport (perisplasm), encoded by k141_192_3.
- ATP [cytosol] + H2O [cytosol] + L-Lysine [periplasm] -> ADP [cytosol] + H+ [cytosol] + L-Lysine [cytosol] + Phosphate [cytosol]. L-lysine transport via ABC system (periplasm) (EC 3.6.3.21), encoded by k141_1481_6 or k141_2054_1.
- H+ [periplasm] + L-Lysine [cytosol] -> H+ [cytosol] + L-Lysine [periplasm]. L-lysine transport out via proton antiport (cytoplasm to periplasm), encoded by k141_1729_72.
- H+ [periplasm] + Melibiose [periplasm] -> H+ [cytosol] + Melibiose [cytosol]. Melibiose transport in via symport (periplasm), encoded by k141_195_148 or k141_746_1.
- H+ [periplasm] + Melibiose [cytosol] -> H+ [cytosol] + Melibiose [periplasm]. Melibiose transport in via antiport (periplasm), encoded by k141_2105_50.
- Manganese [cytosol] -> Manganese [periplasm]. Manganese transport in via permease (no H+), encoded by k141_1204_45.
- H+ [periplasm] + Manganese [periplasm] -> H+ [cytosol] + Manganese [cytosol]. Manganese (Mn+2) transport in via proton symport (periplasm), encoded by k141_160_174 or k141_1967_74.
- ATP [cytosol] + H2O [cytosol] + Protoheme [periplasm] -> ADP [cytosol] + H+ [cytosol] + Protoheme [cytosol] + Phosphate [cytosol]. Protoheme transport via ABC system  periplasm to cytosol, encoded by k141_373_5 and k141_592_16.
- ATP [cytosol] + H2O [cytosol] + Protoheme [cytosol] -> ADP [cytosol] + H+ [cytosol] + Protoheme [periplasm] + Phosphate [cytosol]. Protoheme transport via ABC system (periplasm) (EC 3.6.3.41), encoded by k141_161_75.
- ATP [cytosol] + H2O [cytosol] + Spermidine [periplasm] -> ADP [cytosol] + H+ [cytosol] + Phosphate [cytosol] + Spermidine [cytosol]. Spermidine transport via ABC system (periplasm) (EC 3.6.3.31), encoded by k141_1603_28 or (k141_1603_27 and k141_1603_28) or (k141_1603_26 and k141_1603_27 and k141_1603_28).
- H+ [periplasm] + Spermidine [cytosol] -> H+ [cytosol] + Spermidine [periplasm]. Spermidine transport out via proton antiport (periplasm), no gene assigned.